bin52_SPAdes_re-assembly_contigs.fa_assembly.RAST.mdl (vicru93/Community-scale-metabolic-modelling-in-AD): Cofactor and Prosthetic Group Biosynthesis
Organism: an organism or community that the file does not name
7 reactions.
The model file names no subsystems; reactions are grouped by the subsystem or pathway that their identifiers have in BiGG, VMH, KEGG or MetaCyc, so a group may be only a fragment of its pathway.

- Succinylbenzoyl-CoA -> CoA + 1-4-Dihydroxy-2-naphthoate in the cytosol. O-Succinylbenzoyl-CoA 1,4-dihydroxy-2-naphthoate-lyase (EC 4.1.3.36), no gene assigned.
- 2-Octaprenyl-6-methoxyphenol + 3 H2O + 2 ATP + NAD -> 2-Octaprenyl-6-methoxy-1,4-benzoquinol + NADH + 2 ADP + 2 Phosphate + 3 H+ in the cytosol. 2-octaprenyl-6-methoxyphenol hydroxylase (anaerobic), no gene assigned.
- NADH + H+ + 2-C-methyl-D-erythritol2-4-cyclodiphosphate -> H2O + NAD + 1-Hydroxy-2-methyl-2-butenyl 4-diphosphate in the cytosol. 2C-methyl-D-erythritol 2,4 cyclodiphosphate dehydratase, no gene assigned.
- ProtoporphyrinogenIX + 3 Fumarate -> Protoporphyrin + 3 Succinate in the cytosol. protoporphyrinogen oxidase (anaerobic) (EC 1.3.3.4), no gene assigned.
- S-Adenosyl-L-methionine + 2-Demethylmenaquinone 8 -> S-Adenosyl-homocysteine + H+ + Menaquinone 8 in the cytosol. S-adenosylmethione:2-demethylmenaquinone methyltransferase, no gene assigned.
- 2-Octaprenyl3-methyl-6-methoxy- 1,4-benzoquinol + 3 H2O + 2 ATP + NAD -> NADH + 2 ADP + 2 Phosphate + 3 H+ + 2-Octaprenyl-3-methyl-5-hydroxy-6-methoxy-1,4-benzoquinol in the cytosol. 2-Octaprenyl-3-methyl-6-methoxy-1,4-benzoquinol hydroxylase (anaerobic), no gene assigned.
- 2-Octaprenylphenol + 3 H2O + 2 ATP + NAD -> 2-Octaprenyl-6-hydroxyphenol + NADH + 2 ADP + 2 Phosphate + 3 H+ in the cytosol. 2-Octaprenylphenol hydroxylase (anaerobic), no gene assigned.